miBC2022_Pumilibacter_muris_CLA_AA_M08-draft (thh32/MiMiC2): L-isoleucine biosynthesis I (from threonine)
Organism: an organism or community that the file does not name
23 reactions and 6 genes.

reaction | equation | compartment | EC | gene rule | PMID
L-serine ammonia-lyase | L-Serine → Pyruvate + NH3 | cytosol | 4.3.1.19, 4.2.1.16 | NODE_7_length_161188_cov_341.758775_31068_32264 | -
pyruvate:pyruvate acetaldehydetransferase (decarboxylating) | 2 Pyruvate + H+ → CO2 + ALCTT | cytosol | 2.2.1.6, 4.1.3.18 | NODE_5_length_212698_cov_356.816241_45342_46994 | -
2-Acetolactate pyruvate-lyase (carboxylating) | ALCTT + TPP ⇌ Pyruvate + 2-Hydroxyethyl-ThPP | cytosol | 2.2.1.6, 4.1.3.18 | NODE_5_length_212698_cov_356.816241_45342_46994 | -
pyruvate:thiamin diphosphate acetaldehydetransferase (decarboxylating) | Pyruvate + H+ + TPP → CO2 + 2-Hydroxyethyl-ThPP | cytosol | 2.2.1.6, 4.1.3.18 | NODE_5_length_212698_cov_356.816241_45342_46994 | -
(S)-2-Aceto-2-hydroxybutanoate pyruvate-lyase (carboxylating) | 2-Hydroxyethyl-ThPP + 2-Oxobutyrate ⇌ TPP + 2-Aceto-2-hydroxybutanoate | cytosol | 2.2.1.6, 4.1.3.18 | NODE_5_length_212698_cov_356.816241_45342_46994 | -
(S)-2-Acetolactate pyruvate-lyase (carboxylating) | TPP + (2S)-2-hydroxy-2-methyl-3-oxobutanoate ⇌ Pyruvate + 2-Hydroxyethyl-ThPP | cytosol | 2.2.1.6, 4.1.3.18 | NODE_5_length_212698_cov_356.816241_45342_46994 | -
pyruvate:2-oxobutanoate acetaldehydetransferase (decarboxylating) | Pyruvate + H+ + 2-Oxobutyrate → CO2 + 2-Aceto-2-hydroxybutanoate | cytosol | 2.2.1.6, 4.1.3.18 | NODE_5_length_212698_cov_356.816241_45342_46994 | -
(S)-2-Aceto-2-hydroxybutanoate:NADP+ oxidoreductase (isomerizing) | 2-Aceto-2-hydroxybutanoate ⇌ (R)-3-Hydroxy-3-methyl-2-oxopentanoate | cytosol | 1.1.1.86, 1.1.1.89 | NODE_4_length_220726_cov_371.739609_47335_46343 | -
(R)-2,3-Dihydroxy-3-methylpentanoate:NADP+ oxidoreductase (isomerizing) | NADP + 2,3-Dihydroxy-3-methylvalerate ⇌ H+ + NADPH + (R)-3-Hydroxy-3-methyl-2-oxopentanoate | cytosol | 1.1.1.86, 1.1.1.89 | NODE_4_length_220726_cov_371.739609_47335_46343 | -
ketol-acid reductoisomerase (2-Acetolactate) | H+ + NADPH + 2-Aceto-2-hydroxybutanoate ⇌ NADP + 2,3-Dihydroxy-3-methylvalerate | cytosol | 1.1.1.86, 1.1.1.89 | NODE_4_length_220726_cov_371.739609_47335_46343 | -
(R)-2,3-Dihydroxy-3-methylpentanoate hydro-lyase | 2,3-Dihydroxy-3-methylvalerate → H2O + 3MOP | cytosol | 4.2.1.9 | NODE_5_length_212698_cov_356.816241_47686_49347 | -
L-Isoleucine:2-oxoglutarate aminotransferase | 2-Oxoglutarate + L-Isoleucine ⇌ L-Glutamate + 3MOP | cytosol | 2.6.1.42 | NODE_1_length_542186_cov_348.989008_73201_74220 or NODE_1_length_542186_cov_348.989008_70090_71265 | -
L-Leucine:2-oxoglutarate aminotransferase | 2-Oxoglutarate + L-Leucine ⇌ L-Glutamate + 4MOP | cytosol | 2.6.1.42 | NODE_1_length_542186_cov_348.989008_73201_74220 or NODE_1_length_542186_cov_348.989008_70090_71265 | -
L-Valine:2-oxoglutarate aminotransferase | 2-Oxoglutarate + L-Valine ⇌ L-Glutamate + 3-Methyl-2-oxobutanoate | cytosol | 2.6.1.42 | NODE_1_length_542186_cov_348.989008_73201_74220 or NODE_1_length_542186_cov_348.989008_70090_71265 | -
dihydroxy-acid dehydratase (2,3-dihydroxy-3-methylpentanoate) | 2,3-Dihydroxy-3-methylvalerate → H2O + (R)-2-Oxo-3-methylpentanoate | cytosol | 4.2.1.9 | NODE_5_length_212698_cov_356.816241_47686_49347 | -
pyruvate:pyruvate acetaldehydetransferase (decarboxylating) | 2 Pyruvate + H+ → CO2 + (2S)-2-hydroxy-2-methyl-3-oxobutanoate | cytosol | 2.2.1.6, 4.1.3.18 | NODE_5_length_212698_cov_356.816241_45342_46994 | -
(R)-2,3-Dihydroxy-3-methylbutanoate:NADP+ oxidoreductase (isomerizing) | NADP + (2R)-2,3-dihydroxy-3-methylbutanoate ⇌ H+ + NADPH + (2S)-2-hydroxy-2-methyl-3-oxobutanoate | cytosol | 1.1.1.86, 1.1.1.89 | NODE_4_length_220726_cov_371.739609_47335_46343 | -
(S)-2-Acetolactate methylmutase | (2S)-2-hydroxy-2-methyl-3-oxobutanoate ⇌ 2-Oxo-3-hydroxyisovalerate | cytosol | 1.1.1.86, 1.1.1.89 | NODE_4_length_220726_cov_371.739609_47335_46343 | -
(R)-2,3-Dihydroxy-3-methylbutanoate:NADP+ oxidoreductase (isomerizing) | NADP + 2,3-Dihydroxy-isovalerate ⇌ H+ + NADPH + 2-Oxo-3-hydroxyisovalerate | cytosol | 1.1.1.86, 1.1.1.89 | NODE_4_length_220726_cov_371.739609_47335_46343 | -
2,3-Dihydroxy-3-methylbutanoate:NADP+ oxidoreductase (isomerizing) | ALCTT + H+ + NADPH → NADP + 2,3-Dihydroxy-isovalerate | cytosol | 1.1.1.86, 1.1.1.89 | NODE_4_length_220726_cov_371.739609_47335_46343 | -
2,3-Dihydroxy-3-methylbutanoate hydro-lyase | 2,3-Dihydroxy-isovalerate → H2O + 3-Methyl-2-oxobutanoate | cytosol | 4.2.1.9 | NODE_5_length_212698_cov_356.816241_47686_49347 | -
L-threonine ammonia-lyase (2-oxobutanoate-forming) | L-Threonine → NH3 + 2-Oxobutyrate | cytosol | 4.3.1.19, 4.2.1.16 | NODE_7_length_161188_cov_341.758775_31068_32264 | -
(R)-2,3-Dihydroxy-3-methylbutanoate hydro-lyase | (2R)-2,3-dihydroxy-3-methylbutanoate → H2O + 3-Methyl-2-oxobutanoate | cytosol | 4.2.1.9 | NODE_5_length_212698_cov_356.816241_47686_49347 | -